Carnitine shuttle (cytosolic) in Homo sapiens
Subsystem of HOP92 (SysBioChalmers/EnzymeConstrained_humanModels), a genome-scale metabolic model of Homo sapiens. It holds 55 reactions and 2 genes.

1. HMR_2591, EC 2.3.1.21
   CoA + O-acetylcarnitine <=> acetyl-CoA + L-carnitine  (cytosol)
   Genes: CPT1A or CPT1C
   Evidence: PMID 14598172, 2351134, 6361812, 8132483

2. HMR_0159, EC 2.3.1.21
   butyryl-CoA + L-carnitine <=> CoA + O-butanoylcarnitine  (cytosol)
   Genes: CPT1A or CPT1C
   Evidence: PMID 12133002, 4475632, 5810070

3. HMR_2594, EC 2.3.1.21
   CoA + O-propanoylcarnitine <=> L-carnitine + propanoyl-CoA  (cytosol)
   Genes: CPT1A or CPT1C
   Evidence: PMID 12133002, 4475632, 5810070

4. HMR_2599, EC 2.3.1.21
   CoA + malonyl-carnitin <=> L-carnitine + malonyl-CoA  (cytosol)
   Genes: CPT1A or CPT1C
   Evidence: PMID 1735445, 1988962, 2355017, 6361812, 7892212

5. Carnitine O-Palmitoyltransferase, EC 2.3.1.21
   CoA + dodecanoylcarnitine <=> lauroyl-CoA + L-carnitine  (cytosol)
   Genes: CPT1A or CPT1C

6. HMR_2605, EC 2.3.1.21
   CoA + tridecanoylcarnitine <=> L-carnitine + tridecanoyl-CoA  (cytosol)
   Genes: CPT1A or CPT1C

7. Carnitine O-Palmitoyltransferase, EC 2.3.1.21
   CoA + tetradecanoylcarnitine <=> L-carnitine + myristoyl-CoA  (cytosol)
   Genes: CPT1A or CPT1C

8. Carnitine O-Palmitoyltransferase, EC 2.3.1.21
   (9E)-tetradecenoyl-CoA + L-carnitine <=> CoA + tetradecenoylcarnitine(5)  (cytosol)
   Genes: CPT1A or CPT1C

9. HMR_2614, EC 2.3.1.21
   (7Z)-tetradecenoyl-CoA + L-carnitine <=> CoA + tetradecenoylcarnitine(7)  (cytosol)
   Genes: CPT1A or CPT1C

10. Carnitine O-Palmitoyltransferase, EC 2.3.1.21
   5-tetradecenoyl-CoA + L-carnitine <=> CoA + tetradecenoylcarnitine(9)  (cytosol)
   Genes: CPT1A or CPT1C

11. HMR_2623, EC 2.3.1.21
   CoA + pentadecanoylcarnitine <=> L-carnitine + pentadecanoyl-CoA  (cytosol)
   Genes: CPT1A or CPT1C

12. HMR_2626, EC 2.3.1.21
   CoA + L-palmitoylcarnitine <=> L-carnitine + palmitoyl-CoA  (cytosol)
   Genes: CPT1A or CPT1C
   Evidence: PMID 1735445, 1988962, 2355017, 6361812, 7892212, 14517221, 9691089, 11790793, 14711372, 11356169, 9344464

13. Carnitine O-Palmitoyltransferase, EC 2.3.1.21
   7-hexadecenoyl-CoA + L-carnitine <=> CoA + hexadecenoylcarnitine(9)  (cytosol)
   Genes: CPT1A or CPT1C

14. HMR_2636, EC 2.3.1.21
   CoA + palmitoleoyl-carnitine <=> L-carnitine + palmitoleoyl-CoA  (cytosol)
   Genes: CPT1A or CPT1C
   Evidence: PMID 1735445, 1988962, 2355017, 6361812, 7892212

15. HMR_2642, EC 2.3.1.21
   CoA + heptadecanoylcarnitine <=> heptadecanoyl-CoA + L-carnitine  (cytosol)
   Genes: CPT1A or CPT1C

16. Carnitine O-Palmitoyltransferase, EC 2.3.1.21
   (10Z)-heptadecenoyl-CoA + L-carnitine <=> CoA + heptadecenoylcarnitine(7)  (cytosol)
   Genes: CPT1A or CPT1C

17. Carnitine O-Palmitoyltransferase, EC 2.3.1.21
   9-heptadecenoyl-CoA + L-carnitine <=> CoA + heptadecenoylcarnitine(8)  (cytosol)
   Genes: CPT1A or CPT1C

18. HMR_2654, EC 2.3.1.21
   CoA + stearoylcarnitine <=> L-carnitine + stearoyl-CoA  (cytosol)
   Genes: CPT1A or CPT1C

19. Carnitine O-Palmitoyltransferase, EC 2.3.1.21
   (13Z)-octadecenoyl-CoA + L-carnitine <=> CoA + octadecenoylcarnitine(5)  (cytosol)
   Genes: CPT1A or CPT1C

20. HMR_2660, EC 2.3.1.21
   CoA + octadecenoylcarnitine(7) <=> cis-vaccenoyl-CoA + L-carnitine  (cytosol)
   Genes: CPT1A or CPT1C

21. HMR_2663, EC 2.3.1.21
   CoA + L-oleoylcarnitine <=> L-carnitine + oleoyl-CoA  (cytosol)
   Genes: CPT1A or CPT1C
   Evidence: PMID 1735445, 1988962, 2355017, 6361812, 7892212

22. Carnitine O-Palmitoyltransferase, EC 2.3.1.21
   (9E)-octadecenoyl-CoA + L-carnitine <=> (9E)-octadecenoylcarnitine + CoA  (cytosol)
   Genes: CPT1A or CPT1C

23. Carnitine O-Palmitoyltransferase, EC 2.3.1.21
   (7Z)-octadecenoyl-CoA + L-carnitine <=> CoA + octadecenoylcarnitine(11)  (cytosol)
   Genes: CPT1A or CPT1C

24. HMR_2672, EC 2.3.1.21
   (6Z,9Z)-octadecadienoyl-CoA + L-carnitine <=> (6Z,9Z)-octadecadienoylcarnitine + CoA  (cytosol)
   Genes: CPT1A or CPT1C

25. Carnitine O-Palmitoyltransferase, EC 2.3.1.21
   CoA + nonadecanoylcarnitine <=> L-carnitine + nonadecanoyl-CoA  (cytosol)
   Genes: CPT1A or CPT1C

26. HMR_2678, EC 2.3.1.21
   CoA + eicosanoylcarnitine <=> eicosanoyl-CoA + L-carnitine  (cytosol)
   Genes: CPT1A or CPT1C

27. Carnitine O-Palmitoyltransferase, EC 2.3.1.21
   (13Z)-eicosenoyl-CoA + L-carnitine <=> CoA + eicosenoylcarnitine(7)  (cytosol)
   Genes: CPT1A or CPT1C

28. Carnitine O-Palmitoyltransferase, EC 2.3.1.21
   (11Z)-eicosenoyl-CoA + L-carnitine <=> CoA + eicosenoylcarnitine(9)  (cytosol)
   Genes: CPT1A or CPT1C

29. Carnitine O-Palmitoyltransferase, EC 2.3.1.21
   9-eicosenoyl-CoA + L-carnitine <=> CoA + eicosenoylcarnitine(11)  (cytosol)
   Genes: CPT1A or CPT1C

30. Carnitine O-Palmitoyltransferase, EC 2.3.1.21
   (8Z,11Z)-eicosadienoyl-CoA + L-carnitine <=> (8Z,11Z)-eicosadienoylcarnitine + CoA  (cytosol)
   Genes: CPT1A or CPT1C

31. Carnitine O-Palmitoyltransferase, EC 2.3.1.21
   (5Z,8Z,11Z)-eicosatrienoyl-CoA + L-carnitine <=> (5Z,8Z,11Z)-eicosatrienoylcarnitine + CoA  (cytosol)
   Genes: CPT1A or CPT1C

32. Carnitine O-Palmitoyltransferase, EC 2.3.1.21
   CoA + heneicosanoylcarnitine <=> heneicosanoyl-CoA + L-carnitine  (cytosol)
   Genes: CPT1A or CPT1C

33. Carnitine O-Palmitoyltransferase, EC 2.3.1.21
   CoA + docosanoylcarnitine <=> docosanoyl-CoA + L-carnitine  (cytosol)
   Genes: CPT1A or CPT1C

34. Carnitine O-Palmitoyltransferase, EC 2.3.1.21
   (13Z)-docosenoyl-CoA + L-carnitine <=> CoA + docosenoylcarnitine  (cytosol)
   Genes: CPT1A or CPT1C

35. Carnitine O-Palmitoyltransferase, EC 2.3.1.21
   (11Z)-docosenoyl-CoA + L-carnitine <=> CoA + docosenoylcarnitine(11)  (cytosol)
   Genes: CPT1A or CPT1C

36. Carnitine O-Palmitoyltransferase, EC 2.3.1.21
   CoA + octadecatrienoylcarnitine <=> L-carnitine + linolenoyl-CoA  (cytosol)
   Genes: CPT1A or CPT1C

37. HMR_2714, EC 2.3.1.21
   (6Z,9Z,12Z,15Z)-octadecatetraenoyl-CoA + L-carnitine <=> (6Z,9Z,12Z,15Z)-octadecatetraenoylcarnitine + CoA  (cytosol)
   Genes: CPT1A or CPT1C

38. HMR_2717, EC 2.3.1.21
   (8Z,11Z,14Z,17Z)-eicosatetraenoyl-CoA + L-carnitine <=> (8Z,11Z,14Z,17Z)-eicosatetraenoylcarnitine + CoA  (cytosol)
   Genes: CPT1A or CPT1C

39. HMR_2720, EC 2.3.1.21
   (5Z,8Z,11Z,14Z,17Z)-eicosapentaenoyl-CoA + L-carnitine <=> (5Z,8Z,11Z,14Z,17Z)-eicosapentaenoylcarnitine + CoA  (cytosol)
   Genes: CPT1A or CPT1C

40. HMR_2726, EC 2.3.1.21
   (7Z,10Z,13Z,16Z,19Z)-docosapentaenoyl-CoA + L-carnitine <=> (7Z,10Z,13Z,16Z,19Z)-docosapentaenoylcarnitine + CoA  (cytosol)
   Genes: CPT1A or CPT1C

41. HMR_2730, EC 2.3.1.21
   (4Z,7Z,10Z,13Z,16Z,19Z)-docosahexaenoyl-CoA + L-carnitine <=> CoA + docosahexaenoylcarnitine  (cytosol)
   Genes: CPT1A or CPT1C

42. Carnitine O-Palmitoyltransferase, EC 2.3.1.21
   (11Z,14Z,17Z)-eicosatrienoyl-CoA + L-carnitine <=> (11Z,14Z,17Z)-eicosatrienoylcarnitine + CoA  (cytosol)
   Genes: CPT1A or CPT1C

43. Carnitine O-Palmitoyltransferase, EC 2.3.1.21
   13,16,19-docosatrienoyl-CoA + L-carnitine <=> 13,16,19-docosatrienoylcarnitine + CoA  (cytosol)
   Genes: CPT1A or CPT1C

44. Carnitine O-Palmitoyltransferase, EC 2.3.1.21
   10,13,16,19-docosatetraenoyl-CoA + L-carnitine <=> 10,13,16,19-docosatetraenoylcarnitine + CoA  (cytosol)
   Genes: CPT1A or CPT1C

45. HMR_2742, EC 2.3.1.21
   CoA + linoleic-carnitine <=> L-carnitine + linoleoyl-CoA  (cytosol)
   Genes: CPT1A or CPT1C
   Evidence: PMID 1735445, 1988962, 2355017, 6361812, 7892212

46. HMR_2746, EC 2.3.1.21
   CoA + gamma-linolenoylcarnitine <=> gamma-linolenoyl-CoA + L-carnitine  (cytosol)
   Genes: CPT1A or CPT1C

47. HMR_2752, EC 2.3.1.21
   CoA + eicosatrienoylcarnitine <=> dihomo-gamma-linolenoyl-CoA + L-carnitine  (cytosol)
   Genes: CPT1A or CPT1C

48. HMR_2755, EC 2.3.1.21
   arachidonyl-carnitine + CoA <=> arachidonyl-CoA + L-carnitine  (cytosol)
   Genes: CPT1A or CPT1C
   Evidence: PMID 1735445, 1988962, 2355017, 6361812, 7892212

49. HMR_2759, EC 2.3.1.21
   (7Z,10Z,13Z,16Z)-docosatetraenoyl-CoA + L-carnitine <=> CoA + ocosatetraenoylcarnitine  (cytosol)
   Genes: CPT1A or CPT1C

50. HMR_2762, EC 2.3.1.21
   (4Z,7Z,10Z,13Z,16Z)-docosapentaenoyl-CoA + L-carnitine <=> (4Z,7Z,10Z,13Z,16Z)-docosapentaenoylcarnitine + CoA  (cytosol)
   Genes: CPT1A or CPT1C

51. Carnitine O-Palmitoyltransferase, EC 2.3.1.21
   (11Z,14Z)-eicosadienoyl-CoA + L-carnitine <=> CoA + eicosadienoylcarnitine  (cytosol)
   Genes: CPT1A or CPT1C

52. Carnitine O-Palmitoyltransferase, EC 2.3.1.21
   (13Z,16Z)-docosadienoyl-CoA + L-carnitine <=> (13Z,16Z)-docosadienoylcarnitine + CoA + H+  (cytosol)
   Genes: CPT1A or CPT1C

53. Carnitine O-Palmitoyltransferase, EC 2.3.1.21
   10,13,16-docosatrienoyl-CoA + L-carnitine <=> 10,13,16-docosatrienoylcarnitine + CoA  (cytosol)
   Genes: CPT1A or CPT1C

54. HMR_2877, EC 2.3.1.21
   12,15,18,21-tetracosatetraenoyl-CoA + L-carnitine <=> 12,15,18,21-tetracosatetraenoylcarnitine + CoA  (cytosol)
   Genes: CPT1A or CPT1C

55. HMR_3032, EC 2.3.1.21
   CoA + L-octanoylcarnitine <=> L-carnitine + octanoyl-CoA  (cytosol)
   Genes: CPT1A or CPT1C
   Evidence: PMID 1735445, 1988962, 2355017, 6361812, 7892212

Genes: CPT1A, CPT1C